Pathway: Metabolic pathways - Klebsiella quasipneumoniae (part 2 of 11)
KEGG pathway kqu01100
Organism: Klebsiella quasipneumoniae (Prokaryotes > Bacteria > Enterobacteria > Klebsiella)
Genes are placed on KEGG's reference pathway by orthology. The organism may not use every step.

De novo purine biosynthesis, PRPP + glutamine => IMP (module M00048, complete in this genome)
8. 1-(5-Phospho-D-ribosyl)-5-amino-4-imidazolecarboxylate <=> 1-(5'-Phosphoribosyl)-5-amino-4-(N-succinocarboxamide)-imidazole. ATP + 1-(5-Phospho-D-ribosyl)-5-amino-4-imidazolecarboxylate + L-Aspartate <=> ADP + Orthophosphate + 1-(5'-Phosphoribosyl)-5-amino-4-(N-succinocarboxamide)-imidazole (R04591, EC 6.3.2.6). Catalysed by phosphoribosylaminoimidazole-succinocarboxamide synthase: AVR78_23640.
9. 1-(5'-Phosphoribosyl)-5-amino-4-(N-succinocarboxamide)-imidazole <=> 1-(5'-Phosphoribosyl)-5-amino-4-imidazolecarboxamide. 1-(5'-Phosphoribosyl)-5-amino-4-(N-succinocarboxamide)-imidazole <=> Fumarate + 1-(5'-Phosphoribosyl)-5-amino-4-imidazolecarboxamide (R04559, EC 4.3.2.2). Catalysed by adenylosuccinate lyase: AVR78_14760.
10. 1-(5'-Phosphoribosyl)-5-amino-4-imidazolecarboxamide <=> 1-(5'-Phosphoribosyl)-5-formamido-4-imidazolecarboxamide. 10-Formyltetrahydrofolate + 1-(5'-Phosphoribosyl)-5-amino-4-imidazolecarboxamide <=> Tetrahydrofolate + 1-(5'-Phosphoribosyl)-5-formamido-4-imidazolecarboxamide (R04560, EC 2.1.2.3). Catalysed by phosphoribosylaminoimidazolecarboxamide formyltransferase / IMP cyclohydrolase: AVR78_05805.
11. 1-(5'-Phosphoribosyl)-5-formamido-4-imidazolecarboxamide <=> IMP. IMP + H2O <=> 1-(5'-Phosphoribosyl)-5-formamido-4-imidazolecarboxamide (R01127, EC 3.5.4.10). Catalysed by phosphoribosylaminoimidazolecarboxamide formyltransferase / IMP cyclohydrolase: AVR78_05805.

Pentose phosphate pathway (Pentose phosphate cycle) (module M00004, complete in this genome)
1. beta-D-Glucose 6-phosphate <=> D-Glucono-1,5-lactone 6-phosphate. beta-D-Glucose 6-phosphate + NADP+ <=> D-Glucono-1,5-lactone 6-phosphate + NADPH + H+ (R02736, EC 1.1.1.363, 1.1.1.49). Catalysed by glucose-6-phosphate 1-dehydrogenase: AVR78_20935. Alternatively: beta-D-Glucose 6-phosphate + NAD+ <=> D-Glucono-1,5-lactone 6-phosphate + NADH + H+ (R10907, EC 1.1.1.363). Catalysed by glucose-6-phosphate 1-dehydrogenase: AVR78_20935.
2. D-Glucono-1,5-lactone 6-phosphate <=> 6-Phospho-D-gluconate. D-Glucono-1,5-lactone 6-phosphate + H2O <=> 6-Phospho-D-gluconate (R02035, EC 3.1.1.31). Catalysed by 6-phosphogluconolactonase: AVR78_07120, AVR78_12585.
3. 6-Phospho-D-gluconate <=> D-Ribulose 5-phosphate. 6-Phospho-D-gluconate + NADP+ <=> D-Ribulose 5-phosphate + CO2 + NADPH + H+ (R01528, EC 1.1.1.44). Catalysed by 6-phosphogluconate dehydrogenase: AVR78_21745. Alternatively: 6-Phospho-D-gluconate + NAD+ <=> D-Ribulose 5-phosphate + CO2 + NADH + H+ (R10221, EC 1.1.1.343). Catalysed by 6-phosphogluconate dehydrogenase: AVR78_21745.
4. D-Ribulose 5-phosphate <=> D-Xylulose 5-phosphate (R01529, EC 5.1.3.1). Catalysed by ribulose-phosphate 3-epimerase: AVR78_02630.
5. From the product of step 3: D-Ribulose 5-phosphate <=> D-Ribose 5-phosphate. D-Ribose 5-phosphate <=> D-Ribulose 5-phosphate (R01056, EC 5.3.1.6). Catalysed by ribose 5-phosphate isomerase A: AVR78_00610; ribose 5-phosphate isomerase B: AVR78_14685.
6. D-Ribose 5-phosphate + D-Xylulose 5-phosphate <=> Sedoheptulose 7-phosphate + D-Glyceraldehyde 3-phosphate. Sedoheptulose 7-phosphate + D-Glyceraldehyde 3-phosphate <=> D-Ribose 5-phosphate + D-Xylulose 5-phosphate (R01641, EC 2.2.1.1). Catalysed by transketolase: AVR78_00655, AVR78_11630, AVR78_11635, AVR78_12855, AVR78_12860, AVR78_14695, AVR78_23585.
7. Sedoheptulose 7-phosphate + D-Glyceraldehyde 3-phosphate <=> D-Erythrose 4-phosphate + D-Fructose 6-phosphate (R08575, EC 2.2.1.2). Catalysed by transaldolase: AVR78_08235, AVR78_14690, AVR78_23580.
8. D-Erythrose 4-phosphate + D-Xylulose 5-phosphate <=> D-Fructose 6-phosphate + D-Glyceraldehyde 3-phosphate. D-Fructose 6-phosphate + D-Glyceraldehyde 3-phosphate <=> D-Erythrose 4-phosphate + D-Xylulose 5-phosphate (R01067, EC 2.2.1.1). Catalysed by transketolase: AVR78_00655, AVR78_11630, AVR78_11635, AVR78_12855, AVR78_12860, AVR78_14695, AVR78_23585.
9. D-Fructose 6-phosphate <=> alpha-D-Glucose 6-phosphate. alpha-D-Glucose 6-phosphate <=> D-Fructose 6-phosphate (R13199, EC 5.3.1.9). Catalysed by glucose-6-phosphate isomerase: AVR78_05930.
10. alpha-D-Glucose 6-phosphate <=> beta-D-Glucose 6-phosphate (R02739, EC 5.1.3.15, 5.3.1.9). Catalysed by glucose-6-phosphate 1-epimerase: AVR78_15360; glucose-6-phosphate isomerase: AVR78_05930.

Valine/isoleucine biosynthesis, pyruvate => valine / 2-oxobutanoate => isoleucine (module M00019, complete in this genome)
1. Pyruvate <=> (S)-2-Acetolactate. (S)-2-Acetolactate + CO2 <=> 2 Pyruvate (R00226, EC 2.2.1.6). Catalysed by acetolactate synthase I/II/III large subunit: AVR78_00675, AVR78_04270, AVR78_05185, AVR78_08625, AVR78_19410, AVR78_24580; acetolactate synthase I/III small subunit: AVR78_04265, AVR78_08630; acetolactate synthase II small subunit: AVR78_05190.
2. (S)-2-Acetolactate <=> 3-Hydroxy-3-methyl-2-oxobutanoic acid (R05071, EC 1.1.1.86). Catalysed by ketol-acid reductoisomerase: AVR78_05215.
3. 3-Hydroxy-3-methyl-2-oxobutanoic acid => (R)-2,3-Dihydroxy-3-methylbutanoate. (R)-2,3-Dihydroxy-3-methylbutanoate + NADP+ <=> 3-Hydroxy-3-methyl-2-oxobutanoic acid + NADPH + H+ (R04440, EC 1.1.1.86). Catalysed by ketol-acid reductoisomerase: AVR78_05215.
Alternative to steps 2-3: (S)-2-Acetolactate => (R)-2,3-Dihydroxy-3-methylbutanoate. (R)-2,3-Dihydroxy-3-methylbutanoate + NADP+ <=> (S)-2-Acetolactate + NADPH + H+ (R04439, EC 1.1.1.86). Catalysed by ketol-acid reductoisomerase: AVR78_05215.
4. (R)-2,3-Dihydroxy-3-methylbutanoate <=> 3-Methyl-2-oxobutanoic acid. (R)-2,3-Dihydroxy-3-methylbutanoate <=> 3-Methyl-2-oxobutanoic acid + H2O (R04441, EC 4.2.1.9). Catalysed by dihydroxy-acid dehydratase: AVR78_05200.
5. 3-Methyl-2-oxobutanoic acid <=> L-Valine. L-Valine + 2-Oxoglutarate <=> 3-Methyl-2-oxobutanoic acid + L-Glutamate (R01214, EC 2.6.1.42). Catalysed by branched-chain amino acid aminotransferase: AVR78_05195.
6. New starting compound: 2-Oxobutanoate <=> (S)-2-Aceto-2-hydroxybutanoate. Pyruvate + 2-Oxobutanoate <=> (S)-2-Aceto-2-hydroxybutanoate + CO2 (R08648, EC 2.2.1.6). Catalysed by acetolactate synthase I/II/III large subunit: AVR78_00675, AVR78_04270, AVR78_05185, AVR78_08625, AVR78_19410, AVR78_24580; acetolactate synthase I/III small subunit: AVR78_04265, AVR78_08630; acetolactate synthase II small subunit: AVR78_05190.
7. (S)-2-Aceto-2-hydroxybutanoate <=> (R)-3-Hydroxy-3-methyl-2-oxopentanoate (R05069, EC 1.1.1.86). Catalysed by ketol-acid reductoisomerase: AVR78_05215.
8. (R)-3-Hydroxy-3-methyl-2-oxopentanoate => (R)-2,3-Dihydroxy-3-methylpentanoate. (R)-2,3-Dihydroxy-3-methylpentanoate + NADP+ <=> (R)-3-Hydroxy-3-methyl-2-oxopentanoate + NADPH + H+ (R05068, EC 1.1.1.86). Catalysed by ketol-acid reductoisomerase: AVR78_05215.
9. (R)-2,3-Dihydroxy-3-methylpentanoate <=> (S)-3-Methyl-2-oxopentanoic acid. (R)-2,3-Dihydroxy-3-methylpentanoate <=> (S)-3-Methyl-2-oxopentanoic acid + H2O (R05070, EC 4.2.1.9). Catalysed by dihydroxy-acid dehydratase: AVR78_05200.
10. (S)-3-Methyl-2-oxopentanoic acid <=> L-Isoleucine. L-Isoleucine + 2-Oxoglutarate <=> (S)-3-Methyl-2-oxopentanoic acid + L-Glutamate (R02199, EC 2.6.1.42). Catalysed by branched-chain amino acid aminotransferase: AVR78_05195.

Methionine salvage pathway (module M00034, complete in this genome)
1. L-Methionine <=> S-Adenosyl-L-methionine. Orthophosphate + Diphosphate + S-Adenosyl-L-methionine <=> ATP + L-Methionine + H2O (R00177, EC 2.5.1.6). Catalysed by S-adenosylmethionine synthetase: AVR78_00765.
2. S-Adenosyl-L-methionine <=> S-Adenosylmethioninamine. S-Adenosyl-L-methionine + H+ <=> S-Adenosylmethioninamine + CO2 (R00178, EC 4.1.1.50). Catalysed by S-adenosylmethionine decarboxylase: AVR78_08860.
3. S-Adenosylmethioninamine <=> 5'-Methylthioadenosine. S-Adenosylmethioninamine + Putrescine <=> 5'-Methylthioadenosine + Spermidine (R01920, EC 2.5.1.16). Catalysed by spermidine synthase: AVR78_08865.
4. 5'-Methylthioadenosine <=> 5-Methylthio-D-ribose. 5'-Methylthioadenosine + H2O <=> Adenine + 5-Methylthio-D-ribose (R01401, EC 3.2.2.9). Catalysed by adenosylhomocysteine nucleosidase: AVR78_09120.
5. 5-Methylthio-D-ribose <=> S-Methyl-5-thio-D-ribose 1-phosphate. ATP + 5-Methylthio-D-ribose <=> ADP + S-Methyl-5-thio-D-ribose 1-phosphate (R04143, EC 2.7.1.100). Catalysed by 5-methylthioribose kinase: AVR78_11795.
Alternative to steps 4-5: 5'-Methylthioadenosine <=> S-Methyl-5-thio-D-ribose 1-phosphate. 5'-Methylthioadenosine + Orthophosphate <=> Adenine + S-Methyl-5-thio-D-ribose 1-phosphate (R01402, EC 2.4.2.28). Catalysed by purine-nucleoside/S-methyl-5'-thioadenosine phosphorylase / adenosine deaminase: AVR78_19655, AVR78_24160.
6. S-Methyl-5-thio-D-ribose 1-phosphate <=> S-Methyl-5-thio-D-ribulose 1-phosphate (R04420, EC 5.3.1.23). Catalysed by methylthioribose-1-phosphate isomerase: AVR78_11800.
7. S-Methyl-5-thio-D-ribulose 1-phosphate <=> 2,3-Diketo-5-methylthiopentyl-1-phosphate. S-Methyl-5-thio-D-ribulose 1-phosphate <=> 2,3-Diketo-5-methylthiopentyl-1-phosphate + H2O (R07392, EC 4.2.1.109). Catalysed by methylthioribulose-1-phosphate dehydratase: AVR78_11840.
8. 2,3-Diketo-5-methylthiopentyl-1-phosphate <=> 2-Hydroxy-3-keto-5-methylthiopentenyl-1-phosphate. Reaction R07393. No gene is listed for this step.
9. 2-Hydroxy-3-keto-5-methylthiopentenyl-1-phosphate <=> 1,2-Dihydroxy-5-(methylthio)pent-1-en-3-one. Reaction R07394. No gene is listed for this step.
Alternative to steps 8-9: 2,3-Diketo-5-methylthiopentyl-1-phosphate <=> 1,2-Dihydroxy-5-(methylthio)pent-1-en-3-one. 2,3-Diketo-5-methylthiopentyl-1-phosphate + H2O <=> 1,2-Dihydroxy-5-(methylthio)pent-1-en-3-one + Orthophosphate (R07395, EC 3.1.3.77). Catalysed by enolase-phosphatase E1: AVR78_11890.
10. 1,2-Dihydroxy-5-(methylthio)pent-1-en-3-one <=> 4-Methylthio-2-oxobutanoic acid. 1,2-Dihydroxy-5-(methylthio)pent-1-en-3-one + Oxygen <=> 4-Methylthio-2-oxobutanoic acid + Formate (R07364, EC 1.13.11.54). Catalysed by 1,2-dihydroxy-3-keto-5-methylthiopentene dioxygenase: AVR78_11885.
11. 4-Methylthio-2-oxobutanoic acid => L-Methionine. 4-Methylthio-2-oxobutanoic acid + L-Glutamate <=> L-Methionine + 2-Oxoglutarate (R07396, EC 2.6.1.57). Catalysed by aromatic-amino-acid transaminase: AVR78_06080, AVR78_16180. Alternatively: L-Glutamine + 4-Methylthio-2-oxobutanoic acid <=> 2-Oxoglutaramate + L-Methionine (R12507, EC 2.6.1.117). Catalysed by L-glutamine---4-(methylsulfanyl)-2-oxobutanoate aminotransferase: AVR78_16160.

Heme biosynthesis, plants and bacteria, glutamate => heme (module M00121, complete in this genome)
1. L-Glutamate <=> L-Glutamyl-tRNA(Glu). tRNA(Glu) + L-Glutamate + ATP <=> L-Glutamyl-tRNA(Glu) + Diphosphate + AMP (R05578, EC 6.1.1.17). Catalysed by glutamyl-tRNA synthetase: AVR78_23315.
2. L-Glutamyl-tRNA(Glu) <=> (S)-4-Amino-5-oxopentanoate. L-Glutamyl-tRNA(Glu) + NADPH + H+ <=> (S)-4-Amino-5-oxopentanoate + tRNA(Glu) + NADP+ (R04109, EC 1.2.1.70). Catalysed by glutamyl-tRNA reductase: AVR78_20315.
3. (S)-4-Amino-5-oxopentanoate <=> 5-Aminolevulinate. 5-Aminolevulinate <=> (S)-4-Amino-5-oxopentanoate (R02272, EC 5.4.3.8). Catalysed by glutamate-1-semialdehyde 2,1-aminomutase: AVR78_09095.
4. 5-Aminolevulinate <=> Porphobilinogen. 2 5-Aminolevulinate <=> Porphobilinogen + 2 H2O (R00036, EC 4.2.1.24). Catalysed by porphobilinogen synthase: AVR78_09940.
5. Porphobilinogen <=> Hydroxymethylbilane. 4 Porphobilinogen + H2O <=> Hydroxymethylbilane + 4 Ammonia (R00084, EC 2.5.1.61). Catalysed by hydroxymethylbilane synthase: AVR78_05365.
6. Hydroxymethylbilane <=> Uroporphyrinogen III. Hydroxymethylbilane <=> Uroporphyrinogen III + H2O (R03165, EC 4.2.1.75). Catalysed by uroporphyrinogen-III synthase: AVR78_05360.
7. Uroporphyrinogen III <=> Coproporphyrinogen III. Uroporphyrinogen III <=> Coproporphyrinogen III + 4 CO2 (R03197, EC 4.1.1.37). Catalysed by uroporphyrinogen decarboxylase: AVR78_05755.
8. Coproporphyrinogen III <=> Protoporphyrinogen IX. Coproporphyrinogen III + Oxygen <=> Protoporphyrinogen IX + 2 CO2 + 2 H2O (R03220, EC 1.3.3.3). Catalysed by coproporphyrinogen III oxidase: AVR78_23485. Alternatively: Coproporphyrinogen III + 2 S-Adenosyl-L-methionine <=> Protoporphyrinogen IX + 2 CO2 + 2 L-Methionine + 2 5'-Deoxyadenosine (R06895, EC 1.3.98.3). Catalysed by oxygen-independent coproporphyrinogen III oxidase: AVR78_04720.
9. Protoporphyrinogen IX <=> Protoporphyrin. Protoporphyrinogen IX + 3 Quinone <=> Protoporphyrin + 3 Hydroquinone (R09489, EC 1.3.5.3). Catalysed by menaquinone-dependent protoporphyrinogen oxidase: hemG (AVR78_05580).
10. Protoporphyrin <=> Heme. Protoporphyrin + Fe2+ <=> Heme + 2 H+ (R00310, EC 4.98.1.1). Catalysed by protoporphyrin/coproporphyrin ferrochelatase: AVR78_10670.

Histidine biosynthesis, PRPP => histidine (module M00026, complete in this genome)
1. 5-Phospho-alpha-D-ribose 1-diphosphate <=> 1-(5-Phospho-D-ribosyl)-ATP. 1-(5-Phospho-D-ribosyl)-ATP + Diphosphate <=> ATP + 5-Phospho-alpha-D-ribose 1-diphosphate (R01071, EC 2.4.2.17). Catalysed by ATP phosphoribosyltransferase: AVR78_21620.
2. 1-(5-Phospho-D-ribosyl)-ATP <=> Phosphoribosyl-AMP. 1-(5-Phospho-D-ribosyl)-ATP + H2O <=> Phosphoribosyl-AMP + Diphosphate (R04035, EC 3.6.1.31). Catalysed by phosphoribosyl-AMP cyclohydrolase / phosphoribosyl-ATP pyrophosphohydrolase: AVR78_21655.
3. Phosphoribosyl-AMP <=> 5-(5-Phospho-D-ribosylaminoformimino)-1-(5-phosphoribosyl)-imidazole-4-carboxamide. Phosphoribosyl-AMP + H2O <=> 5-(5-Phospho-D-ribosylaminoformimino)-1-(5-phosphoribosyl)-imidazole-4-carboxamide (R04037, EC 3.5.4.19). Catalysed by phosphoribosyl-AMP cyclohydrolase / phosphoribosyl-ATP pyrophosphohydrolase: AVR78_21655.
4. 5-(5-Phospho-D-ribosylaminoformimino)-1-(5-phosphoribosyl)-imidazole-4-carboxamide <=> N-(5'-Phospho-D-1'-ribulosylformimino)-5-amino-1-(5''-phospho-D-ribosyl)-4-imidazolecarboxamide (R04640, EC 5.3.1.16). Catalysed by phosphoribosylformimino-5-aminoimidazole carboxamide ribotide isomerase: AVR78_21645.
5. N-(5'-Phospho-D-1'-ribulosylformimino)-5-amino-1-(5''-phospho-D-ribosyl)-4-imidazolecarboxamide <=> D-erythro-1-(Imidazol-4-yl)glycerol 3-phosphate. N-(5'-Phospho-D-1'-ribulosylformimino)-5-amino-1-(5''-phospho-D-ribosyl)-4-imidazolecarboxamide + L-Glutamine <=> D-erythro-1-(Imidazol-4-yl)glycerol 3-phosphate + 1-(5'-Phosphoribosyl)-5-amino-4-imidazolecarboxamide + L-Glutamate (R04558, EC 4.3.2.10). Catalysed by imidazole glycerol-phosphate synthase subunit HisF: AVR78_21650; imidazole glycerol-phosphate synthase subunit HisH: AVR78_21640.
6. D-erythro-1-(Imidazol-4-yl)glycerol 3-phosphate <=> 3-(Imidazol-4-yl)-2-oxopropyl phosphate. D-erythro-1-(Imidazol-4-yl)glycerol 3-phosphate <=> 3-(Imidazol-4-yl)-2-oxopropyl phosphate + H2O (R03457, EC 4.2.1.19). Catalysed by imidazoleglycerol-phosphate dehydratase / histidinol-phosphatase: AVR78_21635.
7. 3-(Imidazol-4-yl)-2-oxopropyl phosphate <=> L-Histidinol phosphate. L-Histidinol phosphate + 2-Oxoglutarate <=> 3-(Imidazol-4-yl)-2-oxopropyl phosphate + L-Glutamate (R03243, EC 2.6.1.9). Catalysed by histidinol-phosphate aminotransferase: AVR78_21630.
8. L-Histidinol phosphate <=> L-Histidinol. L-Histidinol phosphate + H2O <=> L-Histidinol + Orthophosphate (R03013, EC 3.1.3.15). Catalysed by imidazoleglycerol-phosphate dehydratase / histidinol-phosphatase: AVR78_21635.
9. L-Histidinol <=> L-Histidinal. L-Histidinol + NAD+ <=> L-Histidinal + NADH + H+ (R03012, EC 1.1.1.23). Catalysed by histidinol dehydrogenase: AVR78_21625.
10. L-Histidinal <=> L-Histidine. L-Histidinal + H2O + NAD+ <=> L-Histidine + NADH + H+ (R01163, EC 1.1.1.23). Catalysed by histidinol dehydrogenase: AVR78_21625.

KDO2-lipid A biosynthesis, Raetz pathway, LpxL-LpxM type (module M00060, complete in this genome)
1. UDP-N-acetyl-alpha-D-glucosamine <=> UDP-3-O-(3-hydroxytetradecanoyl)-N-acetylglucosamine. (3R)-3-Hydroxytetradecanoyl-[acyl-carrier protein] + UDP-N-acetyl-alpha-D-glucosamine <=> Acyl-carrier protein + UDP-3-O-(3-hydroxytetradecanoyl)-N-acetylglucosamine (R04567, EC 2.3.1.129). Catalysed by UDP-N-acetylglucosamine acyltransferase: AVR78_09220.
2. UDP-3-O-(3-hydroxytetradecanoyl)-N-acetylglucosamine <=> UDP-3-O-(3-hydroxytetradecanoyl)-D-glucosamine. UDP-3-O-(3-hydroxytetradecanoyl)-N-acetylglucosamine + H2O <=> UDP-3-O-(3-hydroxytetradecanoyl)-D-glucosamine + Acetate (R04587, EC 3.5.1.108). Catalysed by UDP-3-O-[3-hydroxymyristoyl] N-acetylglucosamine deacetylase: AVR78_08715.
3. UDP-3-O-(3-hydroxytetradecanoyl)-D-glucosamine <=> UDP-2,3-bis(3-hydroxytetradecanoyl)glucosamine. UDP-3-O-(3-hydroxytetradecanoyl)-D-glucosamine + (3R)-3-Hydroxytetradecanoyl-[acyl-carrier protein] <=> UDP-2,3-bis(3-hydroxytetradecanoyl)glucosamine + Acyl-carrier protein (R04550, EC 2.3.1.191). Catalysed by UDP-3-O-[3-hydroxymyristoyl] glucosamine N-acyltransferase: AVR78_09210.
4. UDP-2,3-bis(3-hydroxytetradecanoyl)glucosamine <=> Lipid X. UDP-2,3-bis(3-hydroxytetradecanoyl)glucosamine + H2O <=> UMP + Lipid X (R04549, EC 3.6.1.54). Catalysed by UDP-2,3-diacylglucosamine hydrolase: AVR78_10800.
5. UDP-2,3-bis(3-hydroxytetradecanoyl)glucosamine + Lipid X <=> Lipid A disaccharide. UDP-2,3-bis(3-hydroxytetradecanoyl)glucosamine + Lipid X <=> UDP + Lipid A disaccharide (R04606, EC 2.4.1.182). Catalysed by lipid-A-disaccharide synthase: AVR78_09225.
6. Lipid A disaccharide <=> 2,3,2'3'-Tetrakis(3-hydroxytetradecanoyl)-D-glucosaminyl-1,6-beta-D-glucosamine 1,4'-bisphosphate. ATP + Lipid A disaccharide <=> ADP + 2,3,2'3'-Tetrakis(3-hydroxytetradecanoyl)-D-glucosaminyl-1,6-beta-D-glucosamine 1,4'-bisphosphate (R04657, EC 2.7.1.130). Catalysed by tetraacyldisaccharide 4'-kinase: AVR78_13535.
7. 2,3,2'3'-Tetrakis(3-hydroxytetradecanoyl)-D-glucosaminyl-1,6-beta-D-glucosamine 1,4'-bisphosphate <=> 3-Deoxy-D-manno-octulosonyl-lipid IV(A). 2,3,2'3'-Tetrakis(3-hydroxytetradecanoyl)-D-glucosaminyl-1,6-beta-D-glucosamine 1,4'-bisphosphate + CMP-3-deoxy-D-manno-octulosonate <=> 3-Deoxy-D-manno-octulosonyl-lipid IV(A) + CMP (R04658, EC 2.4.99.12). Catalysed by 3-deoxy-D-manno-octulosonic-acid transferase: AVR78_03780.
8. 3-Deoxy-D-manno-octulosonyl-lipid IV(A) <=> KDO2-lipid IVA. 3-Deoxy-D-manno-octulosonyl-lipid IV(A) + CMP-3-deoxy-D-manno-octulosonate <=> KDO2-lipid IVA + CMP (R05074, EC 2.4.99.13). Catalysed by 3-deoxy-D-manno-octulosonic-acid transferase: AVR78_03780.
9. KDO2-lipid IVA <=> Lauroyl-KDO2-lipid IV(A). Dodecanoyl-[acyl-carrier protein] + KDO2-lipid IVA <=> Lauroyl-KDO2-lipid IV(A) + Acyl-carrier protein (R05146, EC 2.3.1.241). Catalysed by Kdo2-lipid IVA lauroyltransferase/acyltransferase: AVR78_10985, AVR78_14380.
10. Lauroyl-KDO2-lipid IV(A) <=> KDO2-lipid A. Tetradecanoyl-[acp] + Lauroyl-KDO2-lipid IV(A) <=> KDO2-lipid A + Acyl-carrier protein (R05075, EC 2.3.1.243). Catalysed by lauroyl-Kdo2-lipid IVA myristoyltransferase: AVR78_20975.

Glycolysis (Embden-Meyerhof pathway), glucose => pyruvate (module M00001, complete in this genome)
1. alpha-D-Glucose <=> alpha-D-Glucose 6-phosphate. ATP + alpha-D-Glucose <=> ADP + alpha-D-Glucose 6-phosphate (R01786, EC 2.7.1.2). Catalysed by glucokinase: AVR78_23255.
2. alpha-D-Glucose 6-phosphate <=> D-Fructose 6-phosphate. Reaction R13199 (AVR78_05930), as in step 9 of module M00004.
3. D-Fructose 6-phosphate <=> D-Fructose 1,6-bisphosphate. ATP + D-Fructose 6-phosphate <=> ADP + D-Fructose 1,6-bisphosphate (R00756, EC 2.7.1.11). Catalysed by 6-phosphofructokinase 1: AVR78_04810, AVR78_04970; 6-phosphofructokinase 2: AVR78_20020.
4. D-Fructose 1,6-bisphosphate <=> Glycerone phosphate + D-Glyceraldehyde 3-phosphate (R01068, EC 4.1.2.13). Catalysed by fructose-bisphosphate aldolase, class II: AVR78_00640, AVR78_04825, AVR78_10105; fructose-bisphosphate aldolase, class I: AVR78_21980.
5. Glycerone phosphate <=> D-Glyceraldehyde 3-phosphate. D-Glyceraldehyde 3-phosphate <=> Glycerone phosphate (R01015, EC 5.3.1.1). Catalysed by triosephosphate isomerase (TIM): AVR78_03905.
6. D-Glyceraldehyde 3-phosphate <=> 3-Phospho-D-glyceroyl phosphate. D-Glyceraldehyde 3-phosphate + Orthophosphate + NAD+ <=> 3-Phospho-D-glyceroyl phosphate + NADH + H+ (R01061, EC 1.2.1.12). Catalysed by glyceraldehyde 3-phosphate dehydrogenase (phosphorylating): AVR78_15365, AVR78_16605.
7. 3-Phospho-D-glyceroyl phosphate <=> 3-Phospho-D-glycerate. ATP + 3-Phospho-D-glycerate <=> ADP + 3-Phospho-D-glyceroyl phosphate (R01512, EC 2.7.2.3). Catalysed by phosphoglycerate kinase: AVR78_00645.
8. 3-Phospho-D-glycerate <=> 2-Phospho-D-glycerate. 2-Phospho-D-glycerate <=> 3-Phospho-D-glycerate (R01518, EC 5.4.2.11, 5.4.2.12). Catalysed by 2,3-bisphosphoglycerate-dependent phosphoglycerate mutase: gpmA (AVR78_12520); 2,3-bisphosphoglycerate-independent phosphoglycerate mutase: AVR78_03695; 2,3-bisphosphoglycerate-dependent phosphoglycerate mutase: AVR78_08165.
9. 2-Phospho-D-glycerate <=> Phosphoenolpyruvate. 2-Phospho-D-glycerate <=> Phosphoenolpyruvate + H2O (R00658, EC 4.2.1.11). Catalysed by enolase 1/2/3: AVR78_25415.
10. Phosphoenolpyruvate <=> Pyruvate. ATP + Pyruvate <=> ADP + Phosphoenolpyruvate (R00200, EC 2.7.1.40). Catalysed by pyruvate kinase: AVR78_19755, AVR78_20950.

Lysine biosynthesis, succinyl-DAP pathway, aspartate => lysine (module M00016, complete in this genome)
1. L-Aspartate <=> 4-Phospho-L-aspartate. ATP + L-Aspartate <=> ADP + 4-Phospho-L-aspartate (R00480, EC 2.7.2.4). Catalysed by aspartate kinase: AVR78_05925; bifunctional aspartokinase / homoserine dehydrogenase 1: AVR78_08210; bifunctional aspartokinase / homoserine dehydrogenase 2: AVR78_05030.
2. 4-Phospho-L-aspartate <=> L-Aspartate 4-semialdehyde. L-Aspartate 4-semialdehyde + Orthophosphate + NADP+ <=> 4-Phospho-L-aspartate + NADPH + H+ (R02291, EC 1.2.1.11). Catalysed by aspartate-semialdehyde dehydrogenase: AVR78_02840, AVR78_17810.
3. L-Aspartate 4-semialdehyde <=> (2S,4S)-4-Hydroxy-2,3,4,5-tetrahydrodipicolinate. L-Aspartate 4-semialdehyde + Pyruvate <=> (2S,4S)-4-Hydroxy-2,3,4,5-tetrahydrodipicolinate + H2O (R10147, EC 4.3.3.7). Catalysed by 4-hydroxy-tetrahydrodipicolinate synthase: AVR78_21165, AVR78_23650.
4. (2S,4S)-4-Hydroxy-2,3,4,5-tetrahydrodipicolinate <=> 2,3,4,5-Tetrahydrodipicolinate. 2,3,4,5-Tetrahydrodipicolinate + NAD+ + H2O <=> (2S,4S)-4-Hydroxy-2,3,4,5-tetrahydrodipicolinate + NADH + H+ (R04198, EC 1.17.1.8). Catalysed by 4-hydroxy-tetrahydrodipicolinate reductase: AVR78_08390. Alternatively: 2,3,4,5-Tetrahydrodipicolinate + NADP+ + H2O <=> (2S,4S)-4-Hydroxy-2,3,4,5-tetrahydrodipicolinate + NADPH + H+ (R04199, EC 1.17.1.8). Catalysed by 4-hydroxy-tetrahydrodipicolinate reductase: AVR78_08390.
5. 2,3,4,5-Tetrahydrodipicolinate <=> N-Succinyl-2-L-amino-6-oxoheptanedioate. Succinyl-CoA + 2,3,4,5-Tetrahydrodipicolinate + H2O <=> CoA + N-Succinyl-2-L-amino-6-oxoheptanedioate (R04365, EC 2.3.1.117). Catalysed by 2,3,4,5-tetrahydropyridine-2,6-dicarboxylate N-succinyltransferase: AVR78_09145.
6. N-Succinyl-2-L-amino-6-oxoheptanedioate <=> N-Succinyl-LL-2,6-diaminoheptanedioate. N-Succinyl-LL-2,6-diaminoheptanedioate + 2-Oxoglutarate <=> N-Succinyl-2-L-amino-6-oxoheptanedioate + L-Glutamate (R04475, EC 2.6.1.17). Catalysed by acetylornithine/N-succinyldiaminopimelate aminotransferase: AVR78_02570.
7. N-Succinyl-LL-2,6-diaminoheptanedioate <=> LL-2,6-Diaminoheptanedioate. N-Succinyl-LL-2,6-diaminoheptanedioate + H2O <=> Succinate + LL-2,6-Diaminoheptanedioate (R02734, EC 3.5.1.18). Catalysed by succinyl-diaminopimelate desuccinylase: AVR78_23615.
8. LL-2,6-Diaminoheptanedioate <=> meso-2,6-Diaminoheptanedioate (R02735, EC 5.1.1.7). Catalysed by diaminopimelate epimerase: AVR78_05390, AVR78_18565.
9. meso-2,6-Diaminoheptanedioate <=> L-Lysine. meso-2,6-Diaminoheptanedioate <=> L-Lysine + CO2 (R00451, EC 4.1.1.20). Catalysed by diaminopimelate decarboxylase: AVR78_00085.

Methionine biosynthesis, aspartate => homoserine => methionine (module M00017, complete in this genome)
1. L-Aspartate <=> 4-Phospho-L-aspartate. Reaction R00480 (AVR78_05925, AVR78_08210, AVR78_05030), as in step 1 of module M00016.
2. 4-Phospho-L-aspartate <=> L-Aspartate 4-semialdehyde. Reaction R02291 (AVR78_02840, AVR78_17810), as in step 2 of module M00016.
3. L-Aspartate 4-semialdehyde <=> L-Homoserine. L-Homoserine + NAD+ <=> L-Aspartate 4-semialdehyde + NADH + H+ (R01773, EC 1.1.1.3). Catalysed by bifunctional aspartokinase / homoserine dehydrogenase 1: AVR78_08210; bifunctional aspartokinase / homoserine dehydrogenase 2: AVR78_05030. Alternatively: L-Homoserine + NADP+ <=> L-Aspartate 4-semialdehyde + NADPH + H+ (R01775, EC 1.1.1.3). Catalysed by bifunctional aspartokinase / homoserine dehydrogenase 1: AVR78_08210; bifunctional aspartokinase / homoserine dehydrogenase 2: AVR78_05030.
4. L-Homoserine <=> O-Succinyl-L-homoserine. Succinyl-CoA + L-Homoserine <=> CoA + O-Succinyl-L-homoserine (R01777, EC 2.3.1.46). Catalysed by homoserine O-succinyltransferase/O-acetyltransferase: AVR78_05840.
5. O-Succinyl-L-homoserine <=> L-Cystathionine. O-Succinyl-L-homoserine + L-Cysteine <=> L-Cystathionine + Succinate (R03260, EC 2.5.1.48). Catalysed by cystathionine gamma-synthase: AVR78_05025.
6. From the product of step 3: L-Homoserine <=> O-Phospho-L-homoserine. ATP + L-Homoserine <=> ADP + O-Phospho-L-homoserine (R01771, EC 2.7.1.39). Catalysed by homoserine kinase: AVR78_08215.
7. O-Phospho-L-homoserine <=> L-Cystathionine. Reaction R13363. No gene is listed for this step.
8. L-Cystathionine <=> L-Homocysteine. L-Cystathionine + H2O <=> L-Homocysteine + Ammonia + Pyruvate (R01286, EC 4.4.1.13). Catalysed by cysteine-S-conjugate beta-lyase: AVR78_00995; cysteine-S-conjugate beta-lyase: AVR78_16650.
9. L-Homocysteine <=> L-Methionine. 5-Methyltetrahydrofolate + L-Homocysteine <=> Tetrahydrofolate + L-Methionine (R00946, EC 2.1.1.13). Catalysed by 5-methyltetrahydrofolate--homocysteine methyltransferase: AVR78_05865. Alternatively: 5-Methyltetrahydropteroyltri-L-glutamate + L-Homocysteine <=> Tetrahydropteroyltri-L-glutamate + L-Methionine (R04405, EC 2.1.1.14). Catalysed by 5-methyltetrahydropteroyltriglutamate--homocysteine methyltransferase: AVR78_05480, AVR78_19860.

Cobalamin biosynthesis, cobyrinate a,c-diamide => cobalamin (module M00122, complete in this genome)
1. Cob(II)yrinate a,c diamide <=> Adenosyl cobyrinate a,c diamide. 2 ATP + 2 Cob(II)yrinate a,c diamide + [Reduced NADPH---hemoprotein reductase] <=> 2 Triphosphate + 2 Adenosyl cobyrinate a,c diamide + [Oxidized NADPH---hemoprotein reductase] (R12184, EC 2.5.1.17). Catalysed by cob(I)alamin adenosyltransferase: AVR78_15730.
2. Adenosyl cobyrinate a,c diamide <=> Adenosyl cobyrinate hexaamide. Adenosyl cobyrinate a,c diamide + 4 L-Glutamine + 4 ATP + 4 H2O <=> Adenosyl cobyrinate hexaamide + 4 L-Glutamate + 4 Orthophosphate + 4 ADP (R05225, EC 6.3.5.10). Catalysed by adenosylcobyric acid synthase: AVR78_25670.
3. Adenosyl cobyrinate hexaamide <=> Adenosyl cobinamide. ATP + Adenosyl cobyrinate hexaamide + (R)-1-Aminopropan-2-ol <=> ADP + Orthophosphate + Adenosyl cobinamide (R07302, EC 6.3.1.10). Catalysed by adenosylcobinamide-phosphate synthase: AVR78_25745.
4. Adenosyl cobinamide <=> Adenosyl cobinamide phosphate. Adenosyl cobinamide + ATP <=> Adenosyl cobinamide phosphate + ADP (R05221, EC 2.7.1.156). Catalysed by adenosylcobinamide kinase / adenosylcobinamide-phosphate guanylyltransferase: AVR78_25665. Alternatively: Adenosyl cobinamide + GTP <=> Adenosyl cobinamide phosphate + GDP (R06558, EC 2.7.1.156). Catalysed by adenosylcobinamide kinase / adenosylcobinamide-phosphate guanylyltransferase: AVR78_25665.
Alternative to steps 3-4: Adenosyl cobyrinate hexaamide <=> Adenosyl cobinamide phosphate. Adenosyl cobyrinate hexaamide + D-1-Aminopropan-2-ol O-phosphate + ATP <=> Adenosyl cobinamide phosphate + ADP + Orthophosphate (R06529, EC 6.3.1.10). Catalysed by adenosylcobinamide-phosphate synthase: AVR78_25745.
5. Adenosyl cobinamide phosphate <=> Adenosine-GDP-cobinamide. Adenosyl cobinamide phosphate + GTP <=> Adenosine-GDP-cobinamide + Diphosphate (R05222, EC 2.7.7.62). Catalysed by adenosylcobinamide kinase / adenosylcobinamide-phosphate guanylyltransferase: AVR78_25665.
6. New starting compound: Dimethylbenzimidazole <=> N1-(5-Phospho-alpha-D-ribosyl)-5,6-dimethylbenzimidazole. Nicotinate D-ribonucleotide + Dimethylbenzimidazole <=> Nicotinate + N1-(5-Phospho-alpha-D-ribosyl)-5,6-dimethylbenzimidazole + H+ (R04148, EC 2.4.2.21). Catalysed by nicotinate-nucleotide--dimethylbenzimidazole phosphoribosyltransferase: AVR78_21460, AVR78_25660.
7. N1-(5-Phospho-alpha-D-ribosyl)-5,6-dimethylbenzimidazole <=> alpha-Ribazole. N1-(5-Phospho-alpha-D-ribosyl)-5,6-dimethylbenzimidazole + H2O <=> alpha-Ribazole + Orthophosphate (R04594, EC 3.1.3.73). Catalysed by alpha-ribazole phosphatase: AVR78_12025.
